Androgen and estrogen synthesis and metabolism in Mus musculus
Subsystem of Mus musculus (SchroederLabWSU/ecMMU1868-TPS), a genome-scale metabolic model of Mus musculus. It holds 155 reactions and 55 genes.

1. Steroid 17Alpha-Monooxygenase
   H+ + NADPH + Oxygen + Pregnenolone + 16.9105 prot_A0A494B9N2 → 17Alpha-Hydroxypregnenolone + H2O + NADP+  (cytoplasm)
   Genes: Cyp17a1

2. 17Alpha-Hydroxypregnenolone Acetaldehyde-Lyase
   17Alpha-Hydroxypregnenolone + 2 H+ + 2 NADPH + Oxygen + 0.112296 prot_A0A494B9N2 → Acetaldehyde + 3Beta-Hydroxyandrost-5-En-17-One + 2 H2O + 2 NADP+  (cytoplasm)
   Genes: Cyp17a1

3. 3Beta-Hydroxy-Delta5-Steroid Dehydrogenase
   3Beta-Hydroxyandrost-5-En-17-One + NAD+ + 0.00238451 prot_O35469 → Androst-5-Ene-3,17-Dione + H+ + NADH  (cytoplasm)
   Genes: Hsd3b6

4. 3Beta-Hydroxy-Delta5-Steroid Dehydrogenase
   3Beta-Hydroxyandrost-5-En-17-One + NAD+ + 0.00238934 prot_P24815 → Androst-5-Ene-3,17-Dione + H+ + NADH  (cytoplasm)
   Genes: Hsd3b1

5. 3Beta-Hydroxy-Delta5-Steroid Dehydrogenase
   3Beta-Hydroxyandrost-5-En-17-One + NAD+ + 15.9406 prot_Q61694 → Androst-5-Ene-3,17-Dione + H+ + NADH  (cytoplasm)
   Genes: Hsd3b5

6. 3Beta-Hydroxy-Delta5-Steroid Dehydrogenase
   3Beta-Hydroxyandrost-5-En-17-One + NAD+ + 0.00238758 prot_P26150 → Androst-5-Ene-3,17-Dione + H+ + NADH  (cytoplasm)
   Genes: Hsd3b3

7. 3Beta-Hydroxy-Delta5-Steroid Dehydrogenase
   3Beta-Hydroxyandrost-5-En-17-One + NAD+ + 0.00238145 prot_P26149 → Androst-5-Ene-3,17-Dione + H+ + NADH  (cytoplasm)
   Genes: Hsd3b2

8. 3Beta-Hydroxy-Delta5-Steroid Dehydrogenase
   3Beta-Hydroxyandrost-5-En-17-One + NAD+ + 202.12 prot_Q3UIU9 → Androst-5-Ene-3,17-Dione + H+ + NADH  (cytoplasm)
   Genes: Hsd3b4

9. 3Beta-Hydroxy-Delta5-Steroid Dehydrogenase
   3Beta-Hydroxyandrost-5-En-17-One + NAD+ → Androst-5-Ene-3,17-Dione + H+ + NADH  (cytoplasm)
   Genes: Hsd3b8

10. Alcohol Sulfotransferase
   17Alpha-Hydroxypregnenolone + 3'-Phosphoadenylyl Sulfate + 0.429961 prot_A0A1B0GR49 → 17Alpha-Hydroxypregnenolone Sulfate + H+ + Adenosine 3,5-Bismonophosphate  (cytoplasm)
   Genes: Sult2b1

11. 3Beta-Hydroxy-Delta5-Steroid Dehydrogenase
   17Alpha-Hydroxypregnenolone + NAD+ + 0.00238451 prot_O35469 → Pregn-5-Ene-3,20-Dione-17-Ol + H+ + NADH  (cytoplasm)
   Genes: Hsd3b6

12. Steroid Delta-Isomerase
   Pregn-5-Ene-3,20-Dione-17-Ol + 0.00238451 prot_O35469 → 17Alpha-Hydroxyprogesterone  (cytoplasm)
   Genes: Hsd3b6

13. Steroid Delta-Isomerase
   Pregn-5-Ene-3,20-Dione-17-Ol + 0.00238934 prot_P24815 → 17Alpha-Hydroxyprogesterone  (cytoplasm)
   Genes: Hsd3b1

14. Steroid Delta-Isomerase
   Pregn-5-Ene-3,20-Dione-17-Ol + 15.9406 prot_Q61694 → 17Alpha-Hydroxyprogesterone  (cytoplasm)
   Genes: Hsd3b5

15. Steroid Delta-Isomerase
   Pregn-5-Ene-3,20-Dione-17-Ol + 0.00238758 prot_P26150 → 17Alpha-Hydroxyprogesterone  (cytoplasm)
   Genes: Hsd3b3

16. Steroid Delta-Isomerase
   Pregn-5-Ene-3,20-Dione-17-Ol + 0.00238145 prot_P26149 → 17Alpha-Hydroxyprogesterone  (cytoplasm)
   Genes: Hsd3b2

17. Steroid Delta-Isomerase
   Pregn-5-Ene-3,20-Dione-17-Ol + 1171.89 prot_Q3UIU9 → 17Alpha-Hydroxyprogesterone  (cytoplasm)
   Genes: Hsd3b4

18. Steroid Delta-Isomerase
   Pregn-5-Ene-3,20-Dione-17-Ol → 17Alpha-Hydroxyprogesterone  (cytoplasm)
   Genes: Hsd3b8

19. 3Beta-Hydroxy-Delta5-Steroid Dehydrogenase
   17Alpha-Hydroxypregnenolone + NAD+ + 0.00238934 prot_P24815 → Pregn-5-Ene-3,20-Dione-17-Ol + H+ + NADH  (cytoplasm)
   Genes: Hsd3b1

20. 3Beta-Hydroxy-Delta5-Steroid Dehydrogenase
   17Alpha-Hydroxypregnenolone + NAD+ + 15.9406 prot_Q61694 → Pregn-5-Ene-3,20-Dione-17-Ol + H+ + NADH  (cytoplasm)
   Genes: Hsd3b5

21. 3Beta-Hydroxy-Delta5-Steroid Dehydrogenase
   17Alpha-Hydroxypregnenolone + NAD+ + 0.00238758 prot_P26150 → Pregn-5-Ene-3,20-Dione-17-Ol + H+ + NADH  (cytoplasm)
   Genes: Hsd3b3

22. 3Beta-Hydroxy-Delta5-Steroid Dehydrogenase
   17Alpha-Hydroxypregnenolone + NAD+ + 0.00238145 prot_P26149 → Pregn-5-Ene-3,20-Dione-17-Ol + H+ + NADH  (cytoplasm)
   Genes: Hsd3b2

23. 3Beta-Hydroxy-Delta5-Steroid Dehydrogenase
   17Alpha-Hydroxypregnenolone + NAD+ + 202.12 prot_Q3UIU9 → Pregn-5-Ene-3,20-Dione-17-Ol + H+ + NADH  (cytoplasm)
   Genes: Hsd3b4

24. 3Beta-Hydroxy-Delta5-Steroid Dehydrogenase
   17Alpha-Hydroxypregnenolone + NAD+ → Pregn-5-Ene-3,20-Dione-17-Ol + H+ + NADH  (cytoplasm)
   Genes: Hsd3b8

25. 3Beta-Hydroxy-Delta5-Steroid Dehydrogenase
   3Beta-Hydroxyandrost-5-En-17-One [endoplasmic_reticulum] + NAD+ [endoplasmic_reticulum] + 0.00238451 prot_O35469 [cytoplasm] → Androst-5-Ene-3,17-Dione [endoplasmic_reticulum] + H+ [endoplasmic_reticulum] + NADH [endoplasmic_reticulum]
   Genes: Hsd3b6

26. 3Beta-Hydroxy-Delta5-Steroid Dehydrogenase
   3Beta-Hydroxyandrost-5-En-17-One [endoplasmic_reticulum] + NAD+ [endoplasmic_reticulum] + 0.00238934 prot_P24815 [cytoplasm] → Androst-5-Ene-3,17-Dione [endoplasmic_reticulum] + H+ [endoplasmic_reticulum] + NADH [endoplasmic_reticulum]
   Genes: Hsd3b1

27. 3Beta-Hydroxy-Delta5-Steroid Dehydrogenase
   3Beta-Hydroxyandrost-5-En-17-One [endoplasmic_reticulum] + NAD+ [endoplasmic_reticulum] + 15.9406 prot_Q61694 [cytoplasm] → Androst-5-Ene-3,17-Dione [endoplasmic_reticulum] + H+ [endoplasmic_reticulum] + NADH [endoplasmic_reticulum]
   Genes: Hsd3b5

28. 3Beta-Hydroxy-Delta5-Steroid Dehydrogenase
   3Beta-Hydroxyandrost-5-En-17-One [endoplasmic_reticulum] + NAD+ [endoplasmic_reticulum] + 0.00238758 prot_P26150 [cytoplasm] → Androst-5-Ene-3,17-Dione [endoplasmic_reticulum] + H+ [endoplasmic_reticulum] + NADH [endoplasmic_reticulum]
   Genes: Hsd3b3

29. 3Beta-Hydroxy-Delta5-Steroid Dehydrogenase
   3Beta-Hydroxyandrost-5-En-17-One [endoplasmic_reticulum] + NAD+ [endoplasmic_reticulum] + 0.00238145 prot_P26149 [cytoplasm] → Androst-5-Ene-3,17-Dione [endoplasmic_reticulum] + H+ [endoplasmic_reticulum] + NADH [endoplasmic_reticulum]
   Genes: Hsd3b2

30. 3Beta-Hydroxy-Delta5-Steroid Dehydrogenase
   3Beta-Hydroxyandrost-5-En-17-One [endoplasmic_reticulum] + NAD+ [endoplasmic_reticulum] + 202.12 prot_Q3UIU9 [cytoplasm] → Androst-5-Ene-3,17-Dione [endoplasmic_reticulum] + H+ [endoplasmic_reticulum] + NADH [endoplasmic_reticulum]
   Genes: Hsd3b4

31. 3Beta-Hydroxy-Delta5-Steroid Dehydrogenase
   3Beta-Hydroxyandrost-5-En-17-One + NAD+ → Androst-5-Ene-3,17-Dione + H+ + NADH  (endoplasmic_reticulum)
   Genes: Hsd3b8

32. Steroid Delta-Isomerase
   NAD+ + 0.00238451 prot_O35469 + Testosterone → Androst-4-Ene-3,17-Dione + H+ + NADH  (cytoplasm)
   Genes: Hsd3b6

33. Delta4-3-Oxosteroid 5Beta-Reductase
   Androst-4-Ene-3,17-Dione + H+ + NADPH + 5.75463 prot_Q8VCX1 → 5Alpha-Androstane-3,17-Dione + NADP+  (cytoplasm)
   Genes: Akr1d1

34. Delta4-3-Oxosteroid 5Beta-Reductase (reversible)
   5Alpha-Androstane-3,17-Dione + NADP+ + 5.75463 prot_Q8VCX1 → Androst-4-Ene-3,17-Dione + H+ + NADPH  (cytoplasm)
   Genes: Akr1d1

35. 3 (Or 17)Alpha-Hydroxysteroid Dehydrogenase
   5Alpha-Androstane-3,17-Dione + H+ + NADH + 27.0137 prot_Q91WR5 → Androsterone + NAD+  (cytoplasm)
   Genes: Akr1c21

36. Steryl-Sulfatase
   Androsterone + H+ + 0.697194 prot_A0AAA9WWD8 + Sulfate → Androsterone Sulfate + H2O  (cytoplasm)
   Genes: Sts

37. Steryl-Sulfatase (reversible)
   Androsterone Sulfate + H2O + 0.613853 prot_A0AAA9WWD8 → Androsterone + H+ + Sulfate  (cytoplasm)
   Genes: Sts

38. Steryl-Sulfatase
   17Beta-Hydroxy-5Alpha-Androstan-3-One + H+ + 0.485267 prot_A0AAA9WWD8 + Sulfate → 5Alpha-Dihydrotestosterone Sulfate + H2O  (cytoplasm)
   Genes: Sts

39. Steryl-Sulfatase (reversible)
   5Alpha-Dihydrotestosterone Sulfate + H2O + 0.398972 prot_A0AAA9WWD8 → 17Beta-Hydroxy-5Alpha-Androstan-3-One + H+ + Sulfate  (cytoplasm)
   Genes: Sts

40. 3Alpha-Hydroxysteroid 3-Dehydrogenase (Si-Specific) (reversible)
   17Beta-Hydroxy-5Alpha-Androstan-3-One + H+ + NADPH + 0.915963 prot_standard → 5Alpha-Androstane-3Alpha,17Beta-Diol + NADP+  (cytoplasm)

41. 3Alpha-Hydroxysteroid 3-Dehydrogenase (Si-Specific)
   5Alpha-Androstane-3Alpha,17Beta-Diol + NADP+ + 0.915963 prot_standard → 17Beta-Hydroxy-5Alpha-Androstan-3-One + H+ + NADPH  (cytoplasm)

42. 3 (Or 17)Alpha-Hydroxysteroid Dehydrogenase
   5Alpha-Androstane-3,17-Dione + H+ + NADH + 1.34116 prot_Q8K023 → Androsterone + NAD+  (cytoplasm)
   Genes: Akr1c18

43. 3 (Or 17)Alpha-Hydroxysteroid Dehydrogenase
   5Alpha-Androstane-3,17-Dione + H+ + NADH + 192.666 prot_A0A1Y7VNR7 → Androsterone + NAD+  (cytoplasm)
   Genes: Akr1c6

44. 3 (Or 17)Alpha-Hydroxysteroid Dehydrogenase
   5Alpha-Androstane-3,17-Dione + H+ + NADPH + 23.2071 prot_Q91WR5 → Androsterone + NADP+  (cytoplasm)
   Genes: Akr1c21

45. 3 (Or 17)Alpha-Hydroxysteroid Dehydrogenase
   5Alpha-Androstane-3,17-Dione + H+ + NADPH + 1.34116 prot_Q8K023 → Androsterone + NADP+  (cytoplasm)
   Genes: Akr1c18

46. 3 (Or 17)Alpha-Hydroxysteroid Dehydrogenase
   5Alpha-Androstane-3,17-Dione + H+ + NADPH + 192.666 prot_A0A1Y7VNR7 → Androsterone + NADP+  (cytoplasm)
   Genes: Akr1c6

47. Steroid Delta-Isomerase
   NAD+ + 0.00238934 prot_P24815 + Testosterone → Androst-4-Ene-3,17-Dione + H+ + NADH  (cytoplasm)
   Genes: Hsd3b1

48. Steroid Delta-Isomerase
   NAD+ + 15.9406 prot_Q61694 + Testosterone → Androst-4-Ene-3,17-Dione + H+ + NADH  (cytoplasm)
   Genes: Hsd3b5

49. Steroid Delta-Isomerase
   NAD+ + 0.00238758 prot_P26150 + Testosterone → Androst-4-Ene-3,17-Dione + H+ + NADH  (cytoplasm)
   Genes: Hsd3b3

50. Steroid Delta-Isomerase
   NAD+ + 0.00238145 prot_P26149 + Testosterone → Androst-4-Ene-3,17-Dione + H+ + NADH  (cytoplasm)
   Genes: Hsd3b2

51. Steroid Delta-Isomerase
   NAD+ + 202.12 prot_Q3UIU9 + Testosterone → Androst-4-Ene-3,17-Dione + H+ + NADH  (cytoplasm)
   Genes: Hsd3b4

52. Steroid Delta-Isomerase
   NAD+ + Testosterone → Androst-4-Ene-3,17-Dione + H+ + NADH  (cytoplasm)
   Genes: Hsd3b8

53. Steroid Delta-Isomerase
   NAD+ [endoplasmic_reticulum] + 0.00238451 prot_O35469 [cytoplasm] + Testosterone [endoplasmic_reticulum] → Androst-4-Ene-3,17-Dione [endoplasmic_reticulum] + H+ [endoplasmic_reticulum] + NADH [endoplasmic_reticulum]
   Genes: Hsd3b6

54. Steroid Delta-Isomerase
   NAD+ [endoplasmic_reticulum] + 0.00238934 prot_P24815 [cytoplasm] + Testosterone [endoplasmic_reticulum] → Androst-4-Ene-3,17-Dione [endoplasmic_reticulum] + H+ [endoplasmic_reticulum] + NADH [endoplasmic_reticulum]
   Genes: Hsd3b1

55. Steroid Delta-Isomerase
   NAD+ [endoplasmic_reticulum] + 15.9406 prot_Q61694 [cytoplasm] + Testosterone [endoplasmic_reticulum] → Androst-4-Ene-3,17-Dione [endoplasmic_reticulum] + H+ [endoplasmic_reticulum] + NADH [endoplasmic_reticulum]
   Genes: Hsd3b5

56. Steroid Delta-Isomerase
   NAD+ [endoplasmic_reticulum] + 0.00238758 prot_P26150 [cytoplasm] + Testosterone [endoplasmic_reticulum] → Androst-4-Ene-3,17-Dione [endoplasmic_reticulum] + H+ [endoplasmic_reticulum] + NADH [endoplasmic_reticulum]
   Genes: Hsd3b3

57. Steroid Delta-Isomerase
   NAD+ [endoplasmic_reticulum] + 0.00238145 prot_P26149 [cytoplasm] + Testosterone [endoplasmic_reticulum] → Androst-4-Ene-3,17-Dione [endoplasmic_reticulum] + H+ [endoplasmic_reticulum] + NADH [endoplasmic_reticulum]
   Genes: Hsd3b2

58. Steroid Delta-Isomerase
   NAD+ [endoplasmic_reticulum] + 202.12 prot_Q3UIU9 [cytoplasm] + Testosterone [endoplasmic_reticulum] → Androst-4-Ene-3,17-Dione [endoplasmic_reticulum] + H+ [endoplasmic_reticulum] + NADH [endoplasmic_reticulum]
   Genes: Hsd3b4

59. Steroid Delta-Isomerase
   NAD+ + Testosterone → Androst-4-Ene-3,17-Dione + H+ + NADH  (endoplasmic_reticulum)
   Genes: Hsd3b8

60. 3-Oxo-5Alpha-Steroid 4-Dehydrogenase (NADP+)
   H+ + NADPH + 0.0162074 prot_Q99N99 + Testosterone → 17Beta-Hydroxy-5Alpha-Androstan-3-One + NADP+  (cytoplasm)
   Genes: Srd5a2

61. 3-Oxo-5Alpha-Steroid 4-Dehydrogenase (NADP+)
   H+ + NADPH + 0.0136527 prot_F6WPW1 + Testosterone → 17Beta-Hydroxy-5Alpha-Androstan-3-One + NADP+  (cytoplasm)
   Genes: Srd5a3

62. 3-Oxo-5Alpha-Steroid 4-Dehydrogenase (NADP+)
   H+ + NADPH + 0.0166485 prot_A0A0R4J136 + Testosterone → 17Beta-Hydroxy-5Alpha-Androstan-3-One + NADP+  (cytoplasm)
   Genes: Srd5a1

63. Unspecific Monooxygenase
   H+ + NADPH + Oxygen + 8.74591 prot_Q91W87 + Testosterone → H2O + NADP+ + W Hydroxy Testosterone  (cytoplasm)
   Genes: Cyp2d22

64. Unspecific Monooxygenase
   H+ + NADPH + Oxygen + 0.402731 prot_C3UPC8 + Testosterone → H2O + NADP+ + W Hydroxy Testosterone  (cytoplasm)
   Genes: Cyp19a1

65. Unspecific Monooxygenase
   H+ + NADPH + Oxygen + 217.043 prot_Q8BRY0 + Testosterone → H2O + NADP+ + W Hydroxy Testosterone  (cytoplasm)
   Genes: Cyp1b1

66. Unspecific Monooxygenase
   H+ + NADPH + Oxygen + 288.067 prot_D6RJ25 + Testosterone → H2O + NADP+ + W Hydroxy Testosterone  (cytoplasm)
   Genes: Cyp2c66

67. Unspecific Monooxygenase
   H+ + NADPH + Oxygen + 0.127567 prot_Q148B1 + Testosterone → H2O + NADP+ + W Hydroxy Testosterone  (cytoplasm)
   Genes: Cyp2c65

68. Unspecific Monooxygenase
   H+ + NADPH + Oxygen + 0.127608 prot_P56655 + Testosterone → H2O + NADP+ + W Hydroxy Testosterone  (cytoplasm)
   Genes: Cyp2c38

69. Unspecific Monooxygenase
   H+ + NADPH + Oxygen + 0.126443 prot_Q64458 + Testosterone → H2O + NADP+ + W Hydroxy Testosterone  (cytoplasm)
   Genes: Cyp2c29

70. Unspecific Monooxygenase
   H+ + NADPH + Oxygen + 0.126695 prot_P56656 + Testosterone → H2O + NADP+ + W Hydroxy Testosterone  (cytoplasm)
   Genes: Cyp2c39

71. Unspecific Monooxygenase
   H+ + NADPH + Oxygen + 0.134418 prot_Q05A20 + Testosterone → H2O + NADP+ + W Hydroxy Testosterone  (cytoplasm)
   Genes: Cyp1a1

72. Unspecific Monooxygenase
   H+ + NADPH + Oxygen + 0.132044 prot_B6VGH4 + Testosterone → H2O + NADP+ + W Hydroxy Testosterone  (cytoplasm)
   Genes: Cyp1a2

73. Unspecific Monooxygenase
   H+ + NADPH + Oxygen + 2.47307 prot_Q3TNA0 + Testosterone → H2O + NADP+ + W Hydroxy Testosterone  (cytoplasm)
   Genes: Cyp4b1

74. Unspecific Monooxygenase
   H+ + NADPH + Oxygen + 0.224103 prot_Q9JMA7 + Testosterone → H2O + NADP+ + W Hydroxy Testosterone  (cytoplasm)
   Genes: Cyp3a41b

75. Unspecific Monooxygenase
   H+ + NADPH + Oxygen + 7.18836 prot_Q9CX98 + Testosterone → H2O + NADP+ + W Hydroxy Testosterone  (cytoplasm)
   Genes: Cyp2u1

76. Unspecific Monooxygenase
   H+ + NADPH + Oxygen + 0.13059 prot_D3Z707 + Testosterone → H2O + NADP+ + W Hydroxy Testosterone  (cytoplasm)
   Genes: Cyp3a25

77. Unspecific Monooxygenase
   H+ + NADPH + Oxygen + 0.526455 prot_Q3UW87 + Testosterone → H2O + NADP+ + W Hydroxy Testosterone  (cytoplasm)
   Genes: Cyp3a13

78. Unspecific Monooxygenase
   H+ + NADPH + Oxygen + 0.228801 prot_A0A0G2JE14 + Testosterone → H2O + NADP+ + W Hydroxy Testosterone  (cytoplasm)
   Genes: Cyp3a59

79. Unspecific Monooxygenase
   H+ + NADPH + Oxygen + 1.23229 prot_D3YYZ0 + Testosterone → H2O + NADP+ + W Hydroxy Testosterone  (cytoplasm)
   Genes: Cyp3a57

80. Unspecific Monooxygenase
   H+ + NADPH + Oxygen + 0.112999 prot_D3Z7F1 + Testosterone → H2O + NADP+ + W Hydroxy Testosterone  (cytoplasm)
   Genes: Cyp2s1

81. Unspecific Monooxygenase
   H+ + NADPH + Oxygen + 9.03573 prot_B2RY43 + Testosterone → H2O + NADP+ + W Hydroxy Testosterone  (cytoplasm)
   Genes: Cyp4f40

82. Unspecific Monooxygenase
   H+ + NADPH + Oxygen + 0.236854 prot_A0A3Q4EC89 + Testosterone → H2O + NADP+ + W Hydroxy Testosterone  (cytoplasm)
   Genes: Cyp4f14

83. Unspecific Monooxygenase
   H+ + NADPH + Oxygen + 5.96299 prot_Q6A152 + Testosterone → H2O + NADP+ + W Hydroxy Testosterone  (cytoplasm)
   Genes: Cyp4x1

84. Unspecific Monooxygenase
   H+ + NADPH + Oxygen + 49.3137 prot_Q8VCA4 + Testosterone → H2O + NADP+ + W Hydroxy Testosterone  (cytoplasm)
   Genes: Cyp4f15

85. Unspecific Monooxygenase
   H+ + NADPH + Oxygen + 0.304686 prot_Q3UEN8 + Testosterone → H2O + NADP+ + W Hydroxy Testosterone  (cytoplasm)
   Genes: Cyp3a11

86. Unspecific Monooxygenase
   H+ + NADPH + Oxygen + 0.129071 prot_G3X8Q9 + Testosterone → H2O + NADP+ + W Hydroxy Testosterone  (cytoplasm)
   Genes: Cyp2b10

87. Unspecific Monooxygenase
   H+ + NADPH + Oxygen + 19.4852 prot_P33267 + Testosterone → H2O + NADP+ + W Hydroxy Testosterone  (cytoplasm)
   Genes: Cyp2f2

88. Unspecific Monooxygenase
   H+ + NADPH + Oxygen + 0.128863 prot_P15392 + Testosterone → H2O + NADP+ + W Hydroxy Testosterone  (cytoplasm)
   Genes: Cyp2a4

89. Unspecific Monooxygenase
   H+ + NADPH + Oxygen + 0.0342229 prot_F7B9W9 + Testosterone → H2O + NADP+ + W Hydroxy Testosterone  (cytoplasm)
   Genes: Cyp2a5

90. Unspecific Monooxygenase
   H+ + NADPH + Oxygen + 0.131597 prot_Q9JMA7 + Testosterone → H2O + NADP+ + W Hydroxy Testosterone  (cytoplasm)
   Genes: Cyp3a41a

91. Unspecific Monooxygenase
   H+ + NADPH + Oxygen + 3.34191 prot_Q9EQW4 + Testosterone → H2O + NADP+ + W Hydroxy Testosterone  (cytoplasm)
   Genes: Cyp3a44

92. Unspecific Monooxygenase
   H+ + NADPH + Oxygen + 0.357375 prot_Q2KHL4 + Testosterone → H2O + NADP+ + W Hydroxy Testosterone  (cytoplasm)
   Genes: Cyp3a16

93. Unspecific Monooxygenase
   H+ + NADPH + Oxygen + 0.127306 prot_Q9D816 + Testosterone → H2O + NADP+ + W Hydroxy Testosterone  (cytoplasm)
   Genes: Cyp2c55

94. Unspecific Monooxygenase
   H+ + NADPH + Oxygen + 0.113145 prot_A0A1B0GSV7 + Testosterone → H2O + NADP+ + W Hydroxy Testosterone  (cytoplasm)
   Genes: Cyp2e1

95. Unspecific Monooxygenase
   H+ + NADPH + Oxygen + 0.131155 prot_O54750 + Testosterone → H2O + NADP+ + W Hydroxy Testosterone  (cytoplasm)
   Genes: Cyp2j6

96. Quinine 3-Monooxygenase, EC 1.14.14.1
   Estrone + H+ + NADPH + Oxygen + 0.915963 prot_standard → 2-Hydroxyestrone + H2O + NADP+  (cytoplasm)

97. Catechol O-Methyltransferase, EC 2.1.1.6
   2-Hydroxyestrone + S-Adenosyl-L-Methionine + 0.915963 prot_standard → 2-Methoxyestrone + S-Adenosyl-L-Homocysteine + H+  (cytoplasm)

98. Catechol O-Methyltransferase (reversible), EC 2.1.1.6
   2-Methoxyestrone + S-Adenosyl-L-Homocysteine + H+ + 0.915963 prot_standard → 2-Hydroxyestrone + S-Adenosyl-L-Methionine  (cytoplasm)

99. Catechol O-Methyltransferase, EC 2.1.1.6
   2-Hydroxyestradiol + S-Adenosyl-L-Methionine + 0.915963 prot_standard → 2-Methoxyestradiol-17Beta + S-Adenosyl-L-Homocysteine + H+  (cytoplasm)

100. Catechol O-Methyltransferase (reversible), EC 2.1.1.6
   2-Methoxyestradiol-17Beta + S-Adenosyl-L-Homocysteine + H+ + 0.915963 prot_standard → 2-Hydroxyestradiol + S-Adenosyl-L-Methionine  (cytoplasm)

101. Quinine 3-Monooxygenase
   Estradiol + H+ + NADPH + Oxygen + 0.915963 prot_standard → H2O + 4-Hydroxyestradiol + NADP+  (cytoplasm)

102. Peroxidase (reversible)
   Hydrogen Peroxide + 4-Hydroxyestradiol + 4.38697 prot_A0A0A0MQL9 → 17Beta-Estradiol-3,4-Semiquinone + 2 H2O  (cytoplasm)
   Genes: Mpo

103. Peroxidase
   17Beta-Estradiol-3,4-Semiquinone + 2 H2O + 0.546147 prot_A0A0A0MQL9 → Hydrogen Peroxide + 4-Hydroxyestradiol  (cytoplasm)
   Genes: Mpo

104. Peroxidase (reversible)
   Hydrogen Peroxide + 4-Hydroxyestradiol + 3.38198 prot_G3UXW8 → 17Beta-Estradiol-3,4-Semiquinone + 2 H2O  (cytoplasm)
   Genes: Tpo

105. Peroxidase
   17Beta-Estradiol-3,4-Semiquinone + 2 H2O + 0.544285 prot_G3UXW8 → Hydrogen Peroxide + 4-Hydroxyestradiol  (cytoplasm)
   Genes: Tpo

106. Peroxidase (reversible)
   Hydrogen Peroxide + 4-Hydroxyestradiol + 0.113441 prot_A0A0A6YXQ7 → 17Beta-Estradiol-3,4-Semiquinone + 2 H2O  (cytoplasm)
   Genes: Prdx6

107. Peroxidase
   17Beta-Estradiol-3,4-Semiquinone + 2 H2O + 0.256507 prot_A0A0A6YXQ7 → Hydrogen Peroxide + 4-Hydroxyestradiol  (cytoplasm)
   Genes: Prdx6

108. Peroxidase (reversible)
   Hydrogen Peroxide + 4-Hydroxyestradiol + 206.854 prot_A7M7R7 → 17Beta-Estradiol-3,4-Semiquinone + 2 H2O  (cytoplasm)
   Genes: Lpo

109. Peroxidase
   17Beta-Estradiol-3,4-Semiquinone + 2 H2O + 0.483185 prot_A7M7R7 → Hydrogen Peroxide + 4-Hydroxyestradiol  (cytoplasm)
   Genes: Lpo

110. Peroxidase (reversible)
   Hydrogen Peroxide + 4-Hydroxyestradiol + 7.32826 prot_Q3V1J3 → 17Beta-Estradiol-3,4-Semiquinone + 2 H2O  (cytoplasm)
   Genes: Epx

111. Peroxidase
   17Beta-Estradiol-3,4-Semiquinone + 2 H2O + 1.39344 prot_Q3V1J3 → Hydrogen Peroxide + 4-Hydroxyestradiol  (cytoplasm)
   Genes: Epx

112. Unspecific Monooxygenase, EC 1.14.13.-, 1.14.14.1
   Estrone + H+ + NADPH + Oxygen + 0.915963 prot_standard → 16Alpha-Hydroxyestrone + H2O + NADP+  (cytoplasm)

113. Unspecific Monooxygenase, EC 1.14.13.-, 1.14.14.1
   Estrone [endoplasmic_reticulum] + H+ [endoplasmic_reticulum] + NADPH [endoplasmic_reticulum] + Oxygen [endoplasmic_reticulum] + 0.134418 prot_Q05A20 [cytoplasm] → 16Alpha-Hydroxyestrone [endoplasmic_reticulum] + H2O [endoplasmic_reticulum] + NADP+ [endoplasmic_reticulum]
   Genes: Cyp1a1

114. Unspecific Monooxygenase, EC 1.14.13.-, 1.14.14.1
   Estrone [endoplasmic_reticulum] + H+ [endoplasmic_reticulum] + NADPH [endoplasmic_reticulum] + Oxygen [endoplasmic_reticulum] + 1.23229 prot_D3YYZ0 [cytoplasm] → 16Alpha-Hydroxyestrone [endoplasmic_reticulum] + H2O [endoplasmic_reticulum] + NADP+ [endoplasmic_reticulum]
   Genes: Cyp3a57

115. Unspecific Monooxygenase, EC 1.14.13.-, 1.14.14.1
   Estrone [endoplasmic_reticulum] + H+ [endoplasmic_reticulum] + NADPH [endoplasmic_reticulum] + Oxygen [endoplasmic_reticulum] + 0.224103 prot_Q9JMA7 [cytoplasm] → 16Alpha-Hydroxyestrone [endoplasmic_reticulum] + H2O [endoplasmic_reticulum] + NADP+ [endoplasmic_reticulum]
   Genes: Cyp3a41b

116. Unspecific Monooxygenase, EC 1.14.13.-, 1.14.14.1
   Estrone [endoplasmic_reticulum] + H+ [endoplasmic_reticulum] + NADPH [endoplasmic_reticulum] + Oxygen [endoplasmic_reticulum] + 0.127608 prot_P56655 [cytoplasm] → 16Alpha-Hydroxyestrone [endoplasmic_reticulum] + H2O [endoplasmic_reticulum] + NADP+ [endoplasmic_reticulum]
   Genes: Cyp2c38

117. Unspecific Monooxygenase, EC 1.14.13.-, 1.14.14.1
   Estrone [endoplasmic_reticulum] + H+ [endoplasmic_reticulum] + NADPH [endoplasmic_reticulum] + Oxygen [endoplasmic_reticulum] + 0.126443 prot_Q64458 [cytoplasm] → 16Alpha-Hydroxyestrone [endoplasmic_reticulum] + H2O [endoplasmic_reticulum] + NADP+ [endoplasmic_reticulum]
   Genes: Cyp2c29

118. Unspecific Monooxygenase, EC 1.14.13.-, 1.14.14.1
   Estrone [endoplasmic_reticulum] + H+ [endoplasmic_reticulum] + NADPH [endoplasmic_reticulum] + Oxygen [endoplasmic_reticulum] + 0.126695 prot_P56656 [cytoplasm] → 16Alpha-Hydroxyestrone [endoplasmic_reticulum] + H2O [endoplasmic_reticulum] + NADP+ [endoplasmic_reticulum]
   Genes: Cyp2c39

119. Unspecific Monooxygenase, EC 1.14.13.-, 1.14.14.1
   Estrone [endoplasmic_reticulum] + H+ [endoplasmic_reticulum] + NADPH [endoplasmic_reticulum] + Oxygen [endoplasmic_reticulum] + 10.2836 prot_Q91W87 [cytoplasm] → 16Alpha-Hydroxyestrone [endoplasmic_reticulum] + H2O [endoplasmic_reticulum] + NADP+ [endoplasmic_reticulum]
   Genes: Cyp2d22

120. Unspecific Monooxygenase, EC 1.14.13.-, 1.14.14.1
   Estrone [endoplasmic_reticulum] + H+ [endoplasmic_reticulum] + NADPH [endoplasmic_reticulum] + Oxygen [endoplasmic_reticulum] + 0.128863 prot_P15392 [cytoplasm] → 16Alpha-Hydroxyestrone [endoplasmic_reticulum] + H2O [endoplasmic_reticulum] + NADP+ [endoplasmic_reticulum]
   Genes: Cyp2a4

121. Unspecific Monooxygenase, EC 1.14.13.-, 1.14.14.1
   Estrone [endoplasmic_reticulum] + H+ [endoplasmic_reticulum] + NADPH [endoplasmic_reticulum] + Oxygen [endoplasmic_reticulum] + 0.0342229 prot_F7B9W9 [cytoplasm] → 16Alpha-Hydroxyestrone [endoplasmic_reticulum] + H2O [endoplasmic_reticulum] + NADP+ [endoplasmic_reticulum]
   Genes: Cyp2a5

122. Unspecific Monooxygenase, EC 1.14.13.-, 1.14.14.1
   Estrone [endoplasmic_reticulum] + H+ [endoplasmic_reticulum] + NADPH [endoplasmic_reticulum] + Oxygen [endoplasmic_reticulum] + 0.402731 prot_C3UPC8 [cytoplasm] → 16Alpha-Hydroxyestrone [endoplasmic_reticulum] + H2O [endoplasmic_reticulum] + NADP+ [endoplasmic_reticulum]
   Genes: Cyp19a1

123. Unspecific Monooxygenase, EC 1.14.13.-, 1.14.14.1
   Estrone [endoplasmic_reticulum] + H+ [endoplasmic_reticulum] + NADPH [endoplasmic_reticulum] + Oxygen [endoplasmic_reticulum] + 288.067 prot_D6RJ25 [cytoplasm] → 16Alpha-Hydroxyestrone [endoplasmic_reticulum] + H2O [endoplasmic_reticulum] + NADP+ [endoplasmic_reticulum]
   Genes: Cyp2c66

124. Unspecific Monooxygenase, EC 1.14.13.-, 1.14.14.1
   Estrone [endoplasmic_reticulum] + H+ [endoplasmic_reticulum] + NADPH [endoplasmic_reticulum] + Oxygen [endoplasmic_reticulum] + 0.132044 prot_B6VGH4 [cytoplasm] → 16Alpha-Hydroxyestrone [endoplasmic_reticulum] + H2O [endoplasmic_reticulum] + NADP+ [endoplasmic_reticulum]
   Genes: Cyp1a2

125. Unspecific Monooxygenase, EC 1.14.13.-, 1.14.14.1
   Estrone [endoplasmic_reticulum] + H+ [endoplasmic_reticulum] + NADPH [endoplasmic_reticulum] + Oxygen [endoplasmic_reticulum] + 0.127567 prot_Q148B1 [cytoplasm] → 16Alpha-Hydroxyestrone [endoplasmic_reticulum] + H2O [endoplasmic_reticulum] + NADP+ [endoplasmic_reticulum]
   Genes: Cyp2c65

126. Unspecific Monooxygenase, EC 1.14.13.-, 1.14.14.1
   Estrone [endoplasmic_reticulum] + H+ [endoplasmic_reticulum] + NADPH [endoplasmic_reticulum] + Oxygen [endoplasmic_reticulum] + 2.47307 prot_Q3TNA0 [cytoplasm] → 16Alpha-Hydroxyestrone [endoplasmic_reticulum] + H2O [endoplasmic_reticulum] + NADP+ [endoplasmic_reticulum]
   Genes: Cyp4b1

127. Unspecific Monooxygenase, EC 1.14.13.-, 1.14.14.1
   Estrone [endoplasmic_reticulum] + H+ [endoplasmic_reticulum] + NADPH [endoplasmic_reticulum] + Oxygen [endoplasmic_reticulum] + 0.129071 prot_G3X8Q9 [cytoplasm] → 16Alpha-Hydroxyestrone [endoplasmic_reticulum] + H2O [endoplasmic_reticulum] + NADP+ [endoplasmic_reticulum]
   Genes: Cyp2b10

128. Unspecific Monooxygenase, EC 1.14.13.-, 1.14.14.1
   Estrone [endoplasmic_reticulum] + H+ [endoplasmic_reticulum] + NADPH [endoplasmic_reticulum] + Oxygen [endoplasmic_reticulum] + 0.131597 prot_Q9JMA7 [cytoplasm] → 16Alpha-Hydroxyestrone [endoplasmic_reticulum] + H2O [endoplasmic_reticulum] + NADP+ [endoplasmic_reticulum]
   Genes: Cyp3a41a

129. Unspecific Monooxygenase, EC 1.14.13.-, 1.14.14.1
   Estrone [endoplasmic_reticulum] + H+ [endoplasmic_reticulum] + NADPH [endoplasmic_reticulum] + Oxygen [endoplasmic_reticulum] + 19.4852 prot_P33267 [cytoplasm] → 16Alpha-Hydroxyestrone [endoplasmic_reticulum] + H2O [endoplasmic_reticulum] + NADP+ [endoplasmic_reticulum]
   Genes: Cyp2f2

130. Unspecific Monooxygenase, EC 1.14.13.-, 1.14.14.1
   Estrone [endoplasmic_reticulum] + H+ [endoplasmic_reticulum] + NADPH [endoplasmic_reticulum] + Oxygen [endoplasmic_reticulum] + 0.127306 prot_Q9D816 [cytoplasm] → 16Alpha-Hydroxyestrone [endoplasmic_reticulum] + H2O [endoplasmic_reticulum] + NADP+ [endoplasmic_reticulum]
   Genes: Cyp2c55

131. Unspecific Monooxygenase, EC 1.14.13.-, 1.14.14.1
   Estrone [endoplasmic_reticulum] + H+ [endoplasmic_reticulum] + NADPH [endoplasmic_reticulum] + Oxygen [endoplasmic_reticulum] + 0.131155 prot_O54750 [cytoplasm] → 16Alpha-Hydroxyestrone [endoplasmic_reticulum] + H2O [endoplasmic_reticulum] + NADP+ [endoplasmic_reticulum]
   Genes: Cyp2j6

132. Unspecific Monooxygenase, EC 1.14.13.-, 1.14.14.1
   Estrone [endoplasmic_reticulum] + H+ [endoplasmic_reticulum] + NADPH [endoplasmic_reticulum] + Oxygen [endoplasmic_reticulum] + 49.3137 prot_Q8VCA4 [cytoplasm] → 16Alpha-Hydroxyestrone [endoplasmic_reticulum] + H2O [endoplasmic_reticulum] + NADP+ [endoplasmic_reticulum]
   Genes: Cyp4f15

133. Unspecific Monooxygenase, EC 1.14.13.-, 1.14.14.1
   Estrone [endoplasmic_reticulum] + H+ [endoplasmic_reticulum] + NADPH [endoplasmic_reticulum] + Oxygen [endoplasmic_reticulum] + 217.043 prot_Q8BRY0 [cytoplasm] → 16Alpha-Hydroxyestrone [endoplasmic_reticulum] + H2O [endoplasmic_reticulum] + NADP+ [endoplasmic_reticulum]
   Genes: Cyp1b1

134. Unspecific Monooxygenase, EC 1.14.13.-, 1.14.14.1
   Estrone [endoplasmic_reticulum] + H+ [endoplasmic_reticulum] + NADPH [endoplasmic_reticulum] + Oxygen [endoplasmic_reticulum] + 5.96299 prot_Q6A152 [cytoplasm] → 16Alpha-Hydroxyestrone [endoplasmic_reticulum] + H2O [endoplasmic_reticulum] + NADP+ [endoplasmic_reticulum]
   Genes: Cyp4x1

135. Unspecific Monooxygenase, EC 1.14.13.-, 1.14.14.1
   Estrone [endoplasmic_reticulum] + H+ [endoplasmic_reticulum] + NADPH [endoplasmic_reticulum] + Oxygen [endoplasmic_reticulum] + 0.113145 prot_A0A1B0GSV7 [cytoplasm] → 16Alpha-Hydroxyestrone [endoplasmic_reticulum] + H2O [endoplasmic_reticulum] + NADP+ [endoplasmic_reticulum]
   Genes: Cyp2e1

136. Unspecific Monooxygenase, EC 1.14.13.-, 1.14.14.1
   Estrone [endoplasmic_reticulum] + H+ [endoplasmic_reticulum] + NADPH [endoplasmic_reticulum] + Oxygen [endoplasmic_reticulum] + 0.112999 prot_D3Z7F1 [cytoplasm] → 16Alpha-Hydroxyestrone [endoplasmic_reticulum] + H2O [endoplasmic_reticulum] + NADP+ [endoplasmic_reticulum]
   Genes: Cyp2s1

137. Unspecific Monooxygenase, EC 1.14.13.-, 1.14.14.1
   Estrone [endoplasmic_reticulum] + H+ [endoplasmic_reticulum] + NADPH [endoplasmic_reticulum] + Oxygen [endoplasmic_reticulum] + 9.03573 prot_B2RY43 [cytoplasm] → 16Alpha-Hydroxyestrone [endoplasmic_reticulum] + H2O [endoplasmic_reticulum] + NADP+ [endoplasmic_reticulum]
   Genes: Cyp4f40

138. Unspecific Monooxygenase, EC 1.14.13.-, 1.14.14.1
   Estrone [endoplasmic_reticulum] + H+ [endoplasmic_reticulum] + NADPH [endoplasmic_reticulum] + Oxygen [endoplasmic_reticulum] + 0.236854 prot_A0A3Q4EC89 [cytoplasm] → 16Alpha-Hydroxyestrone [endoplasmic_reticulum] + H2O [endoplasmic_reticulum] + NADP+ [endoplasmic_reticulum]
   Genes: Cyp4f14

139. Unspecific Monooxygenase, EC 1.14.13.-, 1.14.14.1
   Estrone [endoplasmic_reticulum] + H+ [endoplasmic_reticulum] + NADPH [endoplasmic_reticulum] + Oxygen [endoplasmic_reticulum] + 0.13059 prot_D3Z707 [cytoplasm] → 16Alpha-Hydroxyestrone [endoplasmic_reticulum] + H2O [endoplasmic_reticulum] + NADP+ [endoplasmic_reticulum]
   Genes: Cyp3a25

140. Unspecific Monooxygenase, EC 1.14.13.-, 1.14.14.1
   Estrone [endoplasmic_reticulum] + H+ [endoplasmic_reticulum] + NADPH [endoplasmic_reticulum] + Oxygen [endoplasmic_reticulum] + 0.526455 prot_Q3UW87 [cytoplasm] → 16Alpha-Hydroxyestrone [endoplasmic_reticulum] + H2O [endoplasmic_reticulum] + NADP+ [endoplasmic_reticulum]
   Genes: Cyp3a13

141. Unspecific Monooxygenase, EC 1.14.13.-, 1.14.14.1
   Estrone [endoplasmic_reticulum] + H+ [endoplasmic_reticulum] + NADPH [endoplasmic_reticulum] + Oxygen [endoplasmic_reticulum] + 0.357375 prot_Q2KHL4 [cytoplasm] → 16Alpha-Hydroxyestrone [endoplasmic_reticulum] + H2O [endoplasmic_reticulum] + NADP+ [endoplasmic_reticulum]
   Genes: Cyp3a16

142. Unspecific Monooxygenase, EC 1.14.13.-, 1.14.14.1
   Estrone [endoplasmic_reticulum] + H+ [endoplasmic_reticulum] + NADPH [endoplasmic_reticulum] + Oxygen [endoplasmic_reticulum] + 3.34191 prot_Q9EQW4 [cytoplasm] → 16Alpha-Hydroxyestrone [endoplasmic_reticulum] + H2O [endoplasmic_reticulum] + NADP+ [endoplasmic_reticulum]
   Genes: Cyp3a44

143. Unspecific Monooxygenase, EC 1.14.13.-, 1.14.14.1
   Estrone [endoplasmic_reticulum] + H+ [endoplasmic_reticulum] + NADPH [endoplasmic_reticulum] + Oxygen [endoplasmic_reticulum] + 0.304686 prot_Q3UEN8 [cytoplasm] → 16Alpha-Hydroxyestrone [endoplasmic_reticulum] + H2O [endoplasmic_reticulum] + NADP+ [endoplasmic_reticulum]
   Genes: Cyp3a11

144. Unspecific Monooxygenase, EC 1.14.13.-, 1.14.14.1
   Estrone [endoplasmic_reticulum] + H+ [endoplasmic_reticulum] + NADPH [endoplasmic_reticulum] + Oxygen [endoplasmic_reticulum] + 0.228801 prot_A0A0G2JE14 [cytoplasm] → 16Alpha-Hydroxyestrone [endoplasmic_reticulum] + H2O [endoplasmic_reticulum] + NADP+ [endoplasmic_reticulum]
   Genes: Cyp3a59

145. Unspecific Monooxygenase, EC 1.14.14.1
   Estradiol + H+ + NADPH + Oxygen + 0.915963 prot_standard → 2-Hydroxyestradiol + H2O + NADP+  (cytoplasm)

146. Peroxidase
   17Beta-Estradiol-3,4-Semiquinone [lysosome] + 2 H2O [lysosome] + 0.546147 prot_A0A0A0MQL9 [cytoplasm] → Hydrogen Peroxide [lysosome] + 4-Hydroxyestradiol [lysosome]
   Genes: Mpo

147. Peroxidase (reversible)
   Hydrogen Peroxide [lysosome] + 4-Hydroxyestradiol [lysosome] + 4.38697 prot_A0A0A0MQL9 [cytoplasm] → 17Beta-Estradiol-3,4-Semiquinone [lysosome] + 2 H2O [lysosome]
   Genes: Mpo

148. Peroxidase
   17Beta-Estradiol-3,4-Semiquinone [lysosome] + 2 H2O [lysosome] + 0.544285 prot_G3UXW8 [cytoplasm] → Hydrogen Peroxide [lysosome] + 4-Hydroxyestradiol [lysosome]
   Genes: Tpo

149. Peroxidase (reversible)
   Hydrogen Peroxide [lysosome] + 4-Hydroxyestradiol [lysosome] + 3.38198 prot_G3UXW8 [cytoplasm] → 17Beta-Estradiol-3,4-Semiquinone [lysosome] + 2 H2O [lysosome]
   Genes: Tpo

150. Peroxidase
   17Beta-Estradiol-3,4-Semiquinone [lysosome] + 2 H2O [lysosome] + 0.256507 prot_A0A0A6YXQ7 [cytoplasm] → Hydrogen Peroxide [lysosome] + 4-Hydroxyestradiol [lysosome]
   Genes: Prdx6

151. Peroxidase (reversible)
   Hydrogen Peroxide [lysosome] + 4-Hydroxyestradiol [lysosome] + 0.113441 prot_A0A0A6YXQ7 [cytoplasm] → 17Beta-Estradiol-3,4-Semiquinone [lysosome] + 2 H2O [lysosome]
   Genes: Prdx6

152. Peroxidase
   17Beta-Estradiol-3,4-Semiquinone [lysosome] + 2 H2O [lysosome] + 0.483185 prot_A7M7R7 [cytoplasm] → Hydrogen Peroxide [lysosome] + 4-Hydroxyestradiol [lysosome]
   Genes: Lpo

153. Peroxidase (reversible)
   Hydrogen Peroxide [lysosome] + 4-Hydroxyestradiol [lysosome] + 206.854 prot_A7M7R7 [cytoplasm] → 17Beta-Estradiol-3,4-Semiquinone [lysosome] + 2 H2O [lysosome]
   Genes: Lpo

154. Peroxidase
   17Beta-Estradiol-3,4-Semiquinone [lysosome] + 2 H2O [lysosome] + 1.39344 prot_Q3V1J3 [cytoplasm] → Hydrogen Peroxide [lysosome] + 4-Hydroxyestradiol [lysosome]
   Genes: Epx

155. Peroxidase (reversible)
   Hydrogen Peroxide [lysosome] + 4-Hydroxyestradiol [lysosome] + 7.32826 prot_Q3V1J3 [cytoplasm] → 17Beta-Estradiol-3,4-Semiquinone [lysosome] + 2 H2O [lysosome]
   Genes: Epx

Genes: Cyp17a1, Sult2b1, Hsd3b6, Hsd3b1, Hsd3b5, Hsd3b3, Hsd3b2, Hsd3b4, Hsd3b8, Srd5a2, Srd5a3, Srd5a1, Akr1d1, Akr1c21, Akr1c18, Akr1c6, Cyp2d22, Cyp19a1, Cyp1b1, Cyp2c66, Cyp2c65, Cyp2c38, Cyp2c29, Cyp2c39, Cyp1a1, Cyp1a2, Cyp4b1, Cyp3a41b, Cyp2u1, Cyp3a25, Cyp3a13, Cyp3a59, Cyp3a57, Cyp2s1, Cyp4f40, Cyp4f14, Cyp4x1, Cyp4f15, Cyp3a11, Cyp2b10, Cyp2f2, Cyp2a4, Cyp2a5, Cyp3a41a, Cyp3a44, Cyp3a16, Cyp2c55, Cyp2e1, Cyp2j6, Mpo, Tpo, Prdx6, Lpo, Epx, Sts